AGORA2 Escherichia coli KTE8: Vitamin B2 metabolism
Organism: Escherichia coli KTE8
16 reactions and 23 genes.

1. 3,4-Dihydroxy-2-butanone-4-phosphate synthase, EC 4.1.99.12
   D-ribulose 5-phosphate(2-) → 3,4-dihydroxy-2-butanone 4-phosphate + Formate + proton  (cytosol)
   Genes: 1169328.3.3438_6.peg
   MetaNetX MNXR26412

2. riboflavin synthase, EC 2.5.1.9
   4-(1-D-Ribitylamino)-5-aminouracil + 3,4-dihydroxy-2-butanone 4-phosphate → 6,7-Dimethyl-8-(1-D-ribityl)lumazine + 2 Water + hydrogenphosphate  (cytosol)
   Genes: 1169328.3.526_8.peg
   MetaNetX MNXR82301

3. riboflavin synthase, EC 2.5.1.9
   2 6,7-Dimethyl-8-(1-D-ribityl)lumazine → 4-(1-D-Ribitylamino)-5-aminouracil + Riboflavin  (cytosol)
   Genes: 1169328.3.1823_10.peg
   MetaNetX MNXR84099

4. CTP:riboflavin 5-phosphotransferase
   CTP + Riboflavin ⇌ CDP + FMN + proton  (cytosol)
   Genes: WP_001298324.1

5. Acid Phosphatase (FMN), EC 3.1.3.2
   FMN + Water → hydrogenphosphate + Riboflavin  (cytosol)
   Genes: WP_000114251.1
   MetaNetX MNXR68280

6. Riboflavin Kinase, EC 2.7.1.26
   ATP + Riboflavin → ADP + FMN + proton  (cytosol)
   Genes: 1169328.3.65_19_17.peg
   KEGG R00549; MetaNetX MNXR103429

7. FMN Adenylyltransferase, EC 2.7.7.2
   ATP + FMN + proton → Flavin adenine dinucleotide oxidized + Diphosphate  (cytosol)
   Genes: 1169328.3.65_19_17.peg
   Rhea 17240; KEGG R00161; MetaNetX MNXR95501

8. FMN reductase, EC 1.5.1.29
   FMN + proton + Nicotinamide adenine dinucleotide - reduced → Reduced FMN + Nicotinamide adenine dinucleotide  (cytosol)
   Genes: WP_001179442.1 or WCI_RS18680 or WP_001028104.1
   MetaNetX MNXR69003

9. diaminohydroxyphosphoribosylaminopryrimidine deaminase (25drapp), EC 3.5.4.26
   2,5-Diamino-6-(ribosylamino)-4-(3H)-pyrimidinone 5-phosphate + Water + proton → 5-Amino-6-(5-phosphoribosylamino)uracil + Ammonium  (cytosol)
   Genes: 1169328.3.525_2_5.peg

10. 5-amino-6-(5-phosphoribosylamino)uracil reductase, EC 1.1.1.193
   5-Amino-6-(5-phosphoribosylamino)uracil + proton + Nicotinamide adenine dinucleotide phosphate - reduced → 5-Amino-6-(5-phosphoribitylamino)uracil + Nicotinamide adenine dinucleotide phosphate  (cytosol)
   Genes: 1169328.3.525_2_5.peg
   MetaNetX MNXR745

11. pyrimidine phosphatase, EC 3.1.3.-
   5-Amino-6-(5-phosphoribitylamino)uracil + Water → 4-(1-D-Ribitylamino)-5-aminouracil + hydrogenphosphate  (cytosol)
   Genes: WP_001298457.1
   MetaNetX MNXR4352

12. Ferroxidase, EC 1.16.3.1
   4 Fe2+ + 4 proton + O2 → 4 Fe3+ + 2 Water  (cytosol)
   Genes: WCI_RS19280
   MetaNetX MNXR2250

13. GTP cyclohydrolase II, EC 3.5.4.25
   GTP + 3 Water → 2,5-Diamino-6-hydroxy-4-(5-phosphoribosylamino)-pyrimidine + Formate + 2 proton + Diphosphate  (cytosol)
   Genes: 1169328.3.1523.peg
   MetaNetX MNXR2835

14. diaminohydroxyphosphoribosylaminopyrimidine deaminase, EC 3.5.4.26
   2,5-Diamino-6-hydroxy-4-(5-phosphoribosylamino)-pyrimidine + Water + proton → 5-Amino-6-(5-phosphoribosylamino)uracil + Ammonium  (cytosol)
   Genes: (WCI_RS20990 and WCI_RS20990) or (WCI_RS08840 or WP_001577162.1)
   MetaNetX MNXR82287

15. GTP diphosphokinase, EC 2.7.6.5
   ATP + GTP → AMP + Guanosine 3-diphosphate 5-triphosphate + proton  (cytosol)
   Genes: WCI_RS09380 or WCI_RS04450 or WP_000226797.1
   MetaNetX MNXR69192

16. 5-Nucleotidase (dTMP), EC 3.1.3.35, 3.1.3.5, 3.1.3.89
   Water + NMN → hydrogenphosphate + N-Ribosylnicotinamide  (cytosol)
   Genes: (WCI_RS20665 or WCI_RS02865 or WCI_RS02855) or WCI_RS02195
   MetaNetX MNXR15016

Genes: WP_000114251.1, 1169328.3.525_2_5.peg, 1169328.3.3438_6.peg, WCI_RS20990, WCI_RS08840, WP_001577162.1, WCI_RS19280, 1169328.3.65_19_17.peg, WP_001179442.1, WCI_RS18680, WP_001028104.1, 1169328.3.1523.peg, WCI_RS09380, WCI_RS04450, WP_000226797.1, WCI_RS20665, WCI_RS02865, WCI_RS02855, WCI_RS02195, WP_001298457.1, WP_001298324.1, 1169328.3.526_8.peg, 1169328.3.1823_10.peg